One subsystem of AGORA2 Acinetobacter haemolyticus CIP 64 3, a genome-scale metabolic model of Acinetobacter haemolyticus CIP 64 3, version 2.01: 4 reactions and 5 genes.

1. biuret amidohydrolase
   Biuret + H2O <-> Allophanate + Ammonium  (cytosol)
   Genes: def [WP_004637502.1] or F927_RS12810 or F927_RS10360 or WP_005084461.1

2. Biuret amidohydrolase
   Biuret + H2O + H+ <-> CO2 + Ammonium + Urea  (cytosol)
   Genes: WP_005084461.1 or F927_RS10360 or F927_RS12810 or def [WP_004637502.1]

3. 4-(Ethylamino)-2-hydroxy-6-(isopropylamino)-1,3,5-triazine ethylaminohydrolase
   H2O + H+ + Hydroxyatrazine <-> Ethylamine + N-Isopropylammelide  (cytosol)
   Genes: F927_RS03080

4. 4-(Ethylamino)-2-hydroxy-6-(isopropylamino)-1,3,5-triazine ethylaminohydrolase
   2-Chloro-4-hydroxy-6-amino-1,3,5-triazine + H2O <-> Hydrochloric Acid + Ammelide  (cytosol)
   Genes: F927_RS03080

Subsystem: Atrazine degradation